Histidine metabolism in an organism or community that the file does not name
Subsystem of Opt208964_1_SEED_model (binfalse/BiVeS-SBML), a genome-scale metabolic model of an organism or community that the file does not name. It holds 17 reactions and 23 genes.
The model file names no subsystems; reactions are grouped by the subsystem or pathway that their identifiers have in BiGG, VMH, KEGG or MetaCyc, so a group may be only a fragment of its pathway.

- ATP + PRPP => PPi + Phosphoribosyl-ATP in the cytosol. 1-(5-Phospho-D-ribosyl)-ATP:pyrophosphate phosphoribosyl-transferase (EC 2.4.2.17), encoded by 0000000.0.peg.4449 and 0000000.0.peg.4936.
- H2O + Phosphoribosyl-ATP => Phosphoribosyl-AMP + PPi in the cytosol. Phosphoribosyl-ATP pyrophosphohydrolase (EC 3.6.1.31), encoded by 0000000.0.peg.5064.
- H2O + Phosphoribosyl-AMP <=> phosphoribosylformiminoaicar-phosphate in the cytosol. 1-(5-phospho-D-ribosyl)-AMP 1,6-hydrolase (EC 3.5.4.19), encoded by 0000000.0.peg.5064.
- phosphoribosylformiminoaicar-phosphate <=> phosphoribulosylformimino-AICAR-phosphate in the cytosol. N-5'-Phospho-D-ribosylformimino-5-amino-1-_c (EC 5.3.1.16), encoded by 0000000.0.peg.5138.
- phosphoribulosylformimino-AICAR-phosphate + L-Glutamine => H+ + AICAR + L-Glutamate + D-erythro-imidazol-glycerol-phosphate in the cytosol. Imidazole-glycerol-3-phosphate synthase (EC 2.4.2.-, 4.1.3.-, 4.3.2.10), encoded by 0000000.0.peg.5139.
- L-histidinol-phosphate + 2-Oxoglutarate <=> imidazole acetol-phosphate + L-Glutamate in the cytosol. 5-Amino-2-oxopentanoate:2-oxoglutarate aminotransferase (EC 2.6.1.9), encoded by 0000000.0.peg.3165 and 0000000.0.peg.4447.
- Formamide + L-Glutamate => N-Formimino-L-glutamate + H2O in the cytosol. N-Formimino-L-glutamate formiminohydrolase (EC 3.5.3.8), encoded by 0000000.0.peg.3175.
- N-Formimino-L-glutamate + H2O <=> NH3 + N-Formyl-L-glutamate in the cytosol. N-Formimino-L-glutamate iminohydrolase (EC 3.5.3.13), encoded by 0000000.0.peg.5103.
- H2O + N-Formyl-L-glutamate <=> L-Glutamate + Formate in the cytosol. N-Formyl-L-glutamate amidohydrolase (EC 3.5.1.68), encoded by 0000000.0.peg.5088.
- D-erythro-imidazol-glycerol-phosphate => imidazole acetol-phosphate + H2O in the cytosol. D-erythro-1-(Imidazol-4-yl)glycerol 3-phosphate hydro-lyase (EC 4.2.1.19), encoded by 0000000.0.peg.5140.
- 4-Imidazolone-5-propanoate <=> H2O + Urocanate in the cytosol. 4,5-Dihydro-4-oxo-5-imidazolepropanoate hydro-lyase (EC 4.2.1.49), encoded by 0000000.0.peg.5097.
- H2O + 4-Imidazolone-5-propanoate => N-Formimino-L-glutamate in the cytosol. 4-imidazolone-5-propanoate amidohydrolase (EC 3.5.2.7), encoded by 0000000.0.peg.5089.
- Imidazole acetaldehyde + H2O + NAD <=> 2 H+ + NADH + 4-Imidazoleacetate in the cytosol. Imidazole acetaldehyde:NAD+ oxidoreductase (EC 1.2.1.3), encoded by 0000000.0.peg.1984 or 0000000.0.peg.220 or 0000000.0.peg.367 or 0000000.0.peg.4021 or 0000000.0.peg.4188 or 0000000.0.peg.5309.
- H2O + L-histidinol-phosphate => L-Histidinol + H+ + Phosphate in the cytosol. L-Histidinol-phosphate phosphohydrolase (EC 3.1.3.15), encoded by 0000000.0.peg.6.
- L-Histidinol + NAD <=> L-Histidinal + H+ + NADH in the cytosol. L-Histidinol:NAD+ oxidoreductase (EC 1.1.1.23), encoded by 0000000.0.peg.4448.
- L-Histidinal + H2O + NAD <=> 2 H+ + L-Histidine + NADH in the cytosol. L-Histidinal:NAD+ oxidoreductase (EC 1.1.1.23), encoded by 0000000.0.peg.4448.
- L-Histidine => NH3 + Urocanate in the cytosol. L-Histidine ammonia-lyase (EC 4.3.1.3), encoded by 0000000.0.peg.5090 or 0000000.0.peg.5095.